One subsystem of GCA_013009555.1 (dienerlab/2026_strain_course), a genome-scale metabolic model of an organism or community that the file does not name: 100 reactions and 11 genes.

- ATP + CoA + Butyrate → H+ + AMP + PPi + Butyryl-CoA in the cytosol. Butanoate:CoA ligase (AMP-forming) (EC 6.2.1.2, 6.2.1.3), encoded by CP046176_1_1600 or CP046176_1_345.
- ATP + CoA + Palmitate → H+ + AMP + PPi + Palmitoyl-CoA in the cytosol. Palmitate:CoA ligase (AMP-forming) (EC 6.2.1.2, 6.2.1.3), encoded by CP046176_1_1600 or CP046176_1_345.
- ATP + CoA + fa1 → AMP + PPi + fa1coa in the cytosol. FACOAL140(ISO) (EC 6.2.1.2, 6.2.1.3), encoded by CP046176_1_1600 or CP046176_1_345.
- ATP + CoA + fa4 → AMP + PPi + fa4coa in the cytosol. FACOAL150(anteiso) (EC 6.2.1.2, 6.2.1.3), encoded by CP046176_1_1600 or CP046176_1_345.
- ATP + CoA + fa3 → AMP + PPi + fa3coa in the cytosol. FACOAL150(ISO) (EC 6.2.1.2, 6.2.1.3), encoded by CP046176_1_1600 or CP046176_1_345.
- ATP + CoA + fa6 → AMP + PPi + fa6coa in the cytosol. FACOAL160(ISO) (EC 6.2.1.2, 6.2.1.3), encoded by CP046176_1_1600 or CP046176_1_345.
- ATP + CoA + fa12 → AMP + PPi + fa12coa in the cytosol. FACOAL170(anteiso) (EC 6.2.1.2, 6.2.1.3), encoded by CP046176_1_1600 or CP046176_1_345.
- ATP + CoA + fa11 → AMP + PPi + fa11coa in the cytosol. FACOAL170(ISO) (EC 6.2.1.2, 6.2.1.3), encoded by CP046176_1_1600 or CP046176_1_345.
- (R)-3-Hydroxybutanoyl-[acyl-carrier protein] → H2O + But-2-enoyl-[acyl-carrier protein] in the cytosol. (3R)-3-Hydroxybutanoyl-[acyl-carrier-protein] hydro-lyase (EC 4.2.1.59), encoded by CP046176_1_3335.
- (R)-3-Hydroxyacyl-[acyl-carrier protein] ⇌ H2O + But-2-enoyl-[acyl-carrier protein] in the cytosol. 3-hydroxyacyl-[acyl-carrier-protein] dehydratase (n-C4:0) (EC 4.2.1.59), encoded by CP046176_1_3335.
- D-3-Hydroxyhexanoyl-[acp] ⇌ H2O + (2E)-Hexenoyl-[acp] in the cytosol. (3R)-3-Hydroxybutanoyl-[acyl-carrier-protein] hydro-lyase (EC 2.3.1.85, 2.3.1.86), encoded by CP046176_1_1600 or CP046176_1_3335 or CP046176_1_345.
- R-3-hydroxypalmitoyl-acyl-carrierprotein- ⇌ H2O + (2E)-Hexadecenoyl-[acp] in the cytosol. (3R)-3-Hydroxypalmitoyl-[acyl-carrier-protein] hydro-lyase (EC 2.3.1.85, 2.3.1.86), encoded by CP046176_1_1600 or CP046176_1_3335 or CP046176_1_345.
- (R)-3-Hydroxyoctanoyl-[acyl-carrier protein] → H2O + (2E)-Octenoyl-[acp] in the cytosol. (3R)-3-Hydroxybutanoyl-[acyl-carrier-protein] hydro-lyase (EC 2.3.1.85, 2.3.1.86), encoded by CP046176_1_1600 or CP046176_1_3335 or CP046176_1_345.
- HMA ⇌ H2O + (2E)-Tetradecenoyl-[acp] in the cytosol. (3R)-3-Hydroxypalmitoyl-[acyl-carrier-protein] hydro-lyase (EC 2.3.1.85, 2.3.1.86), encoded by CP046176_1_1600 or CP046176_1_3335 or CP046176_1_345.
- NADP + R-3-hydroxypalmitoyl-acyl-carrierprotein- ⇌ H+ + NADPH + 3-oxohexadecanoyl-acp in the cytosol. (3R)-3-Hydroxypalmitoyl-[acyl-carrier-protein]:NADP+ oxidoreductase (EC 2.3.1.85, 2.3.1.86), encoded by CP046176_1_1600 or CP046176_1_345 or CP046176_1_3640 or CP046176_1_4309.
- NADP + D-3-Hydroxyhexanoyl-[acp] ⇌ H+ + NADPH + 3-Oxohexanoyl-[acp] in the cytosol. (3R)-3-Hydroxyhexanoyl-[acyl-carrier-protein]:NADP+ oxidoreductase (EC 2.3.1.85, 2.3.1.86), encoded by CP046176_1_1600 or CP046176_1_345 or CP046176_1_3640 or CP046176_1_4309.
- NADP + (R)-3-Hydroxybutanoyl-[acyl-carrier protein] ⇌ H+ + NADPH + Acetoacetyl-ACP in the cytosol. (3R)-3-Hydroxybutanoyl-[acyl-carrier protein]:NADP+ oxidoreductase (EC 2.3.1.85, 2.3.1.86), encoded by CP046176_1_1600 or CP046176_1_345 or CP046176_1_3640 or CP046176_1_4309.
- NADP + D-3-Hydroxydodecanoyl-[acp] ⇌ H+ + NADPH + 3-oxododecanoyl-acp in the cytosol. (3R)-3-Hydroxydodecanoyl-[acyl-carrier-protein]:NADP+ oxidoreductase (EC 2.3.1.85, 2.3.1.86), encoded by CP046176_1_1600 or CP046176_1_345 or CP046176_1_3640 or CP046176_1_4309.
- NADP + (R)-3-Hydroxyoctanoyl-[acyl-carrier protein] ⇌ H+ + NADPH + 3-oxooctanoyl-acp in the cytosol. (3R)-3-Hydroxyoctanoyl-[acyl-carrier-protein]:NADP+ oxidoreductase (EC 2.3.1.85, 2.3.1.86), encoded by CP046176_1_1600 or CP046176_1_345 or CP046176_1_3640 or CP046176_1_4309.
- NADP + HMA ⇌ H+ + NADPH + 3-oxotetradecanoyl-acp in the cytosol. (3R)-3-Hydroxytetradecanoyl-[acyl-carrier-protein]:NADP+ oxidoreductase (EC 2.3.1.85, 2.3.1.86), encoded by CP046176_1_1600 or CP046176_1_345 or CP046176_1_3640 or CP046176_1_4309.
- H+ + Octanoyl-ACP + Malonyl-acyl-carrierprotein- → CO2 + 3-oxodecanoyl-acp + ACP in the cytosol. Octanoyl-[acyl-carrier protein]:malonyl-[acyl-carrier-protein] C-acyltransferase (decarboxylating) (EC 2.3.1.85, 2.3.1.86), encoded by CP046176_1_1600 or CP046176_1_345 or CP046176_1_3685 or CP046176_1_4310 or CP046176_1_4318 or CP046176_1_4351.
- H+ + NADPH + 3-oxodecanoyl-acp → NADP + (R)-3-Hydroxydecanoyl-[acyl-carrier protein] in the cytosol. (3R)-3-Hydroxydecanoyl-[acyl-carrier-protein]:NADP+ oxidoreductase (EC 2.3.1.85, 2.3.1.86), encoded by CP046176_1_1600 or CP046176_1_345 or CP046176_1_3640 or CP046176_1_4309.
- (R)-3-Hydroxydecanoyl-[acyl-carrier protein] ⇌ H2O + (2E)-Decenoyl-[acp] in the cytosol. (3R)-3-Hydroxybutanoyl-[acyl-carrier-protein] hydro-lyase (EC 2.3.1.85, 2.3.1.86), encoded by CP046176_1_1600 or CP046176_1_3335 or CP046176_1_345.
- H+ + Myristoyl-ACP + Malonyl-acyl-carrierprotein- → CO2 + 3-oxohexadecanoyl-acp + ACP in the cytosol. Tetradecanoyl-[acyl-carrier protein]:malonyl-[acyl-carrier-protein] C-acyltransferase (decarboxylating) (EC 2.3.1.85, 2.3.1.86), encoded by CP046176_1_1600 or CP046176_1_345 or CP046176_1_3685 or CP046176_1_4310 or CP046176_1_4318 or CP046176_1_4351.
- H+ + Dodecanoyl-ACP + Malonyl-acyl-carrierprotein- → CO2 + 3-oxotetradecanoyl-acp + ACP in the cytosol. dodecanoyl-[acyl-carrier-protein]:malonyl-[acyl-carrier-protein] C-acyltransferase (decarboxylating) (EC 2.3.1.85, 2.3.1.86), encoded by CP046176_1_1600 or CP046176_1_345 or CP046176_1_3685 or CP046176_1_4310 or CP046176_1_4318 or CP046176_1_4351.
- H+ + Butyryl-ACP + Malonyl-acyl-carrierprotein- → CO2 + 3-Oxohexanoyl-[acp] + ACP in the cytosol. butyryl-[acyl-carrier protein]:malonyl-[acyl-carrier-protein] C-acyltransferase (decarboxylating) (EC 2.3.1.85, 2.3.1.86), encoded by CP046176_1_1600 or CP046176_1_345 or CP046176_1_3685 or CP046176_1_4310 or CP046176_1_4318 or CP046176_1_4351.
- H+ + Malonyl-acyl-carrierprotein- + Acetyl-ACP → CO2 + Acetoacetyl-ACP + ACP in the cytosol. Acyl-[acyl-carrier-protein]:malonyl-[acyl-carrier-protein] C-acyltransferase (decarboxylating) (EC 2.3.1.85, 2.3.1.86), encoded by CP046176_1_1600 or CP046176_1_345 or CP046176_1_3685 or CP046176_1_4310 or CP046176_1_4318 or CP046176_1_4351.
- H+ + Decanoyl-ACP + Malonyl-acyl-carrierprotein- → CO2 + 3-oxododecanoyl-acp + ACP in the cytosol. Decanoyl-[acyl-carrier protein]:malonyl-[acyl-carrier-protein] C-acyltransferase (decarboxylating) (EC 2.3.1.85, 2.3.1.86), encoded by CP046176_1_1600 or CP046176_1_345 or CP046176_1_3685 or CP046176_1_4310 or CP046176_1_4318 or CP046176_1_4351.
- H+ + Hexanoyl-ACP + Malonyl-acyl-carrierprotein- → CO2 + 3-oxooctanoyl-acp + ACP in the cytosol. hexanoyl-[acyl-carrier protein]:malonyl-[acyl-carrier-protein] C-acyltransferase (decarboxylating) (EC 2.3.1.85, 2.3.1.86), encoded by CP046176_1_1600 or CP046176_1_345 or CP046176_1_3685 or CP046176_1_4310 or CP046176_1_4318 or CP046176_1_4351.
- H+ + NADPH + 4-methyl-3-oxo-hexanoyl-ACP ⇌ NADP + 4-methyl-3-hydroxy-hexanoyl-ACP in the cytosol. 4-methyl-3-oxo-hexanoyl-ACP:NADP+ oxidoreductase (EC 1.1.1.100), encoded by CP046176_1_3640 or CP046176_1_4309.
- H+ + NADPH + 6-methyl-3-oxo-octanoyl-ACP ⇌ NADP + 6-methyl-3-hydroxy-octanoyl-ACP in the cytosol. 6-methyl-3-oxo-octanoyl-ACP:NADP+ oxidoreductase (EC 1.1.1.100), encoded by CP046176_1_3640 or CP046176_1_4309.
- H+ + NADPH + 8-methyl-3-oxo-decanoyl-ACP ⇌ NADP + 8-methyl-3-hydroxy-decanoyl-ACP in the cytosol. 8-methyl-3-oxo-decanoyl-ACP:NADP+ oxidoreductase (EC 1.1.1.100), encoded by CP046176_1_3640 or CP046176_1_4309.
- H+ + NADPH + 10-methyl-3-oxo-dodecanoyl-ACP ⇌ NADP + 10-methyl-3-hydroxy-dodecanoyl-ACP in the cytosol. 10-methyl-3-oxo-dodecanoyl-ACP:NADP+ oxidoreductase (EC 1.1.1.100), encoded by CP046176_1_3640 or CP046176_1_4309.
- H+ + NADPH + 12-methyl-3-oxo-tetra-decanoyl-ACP ⇌ NADP + 12-methyl-3-hydroxy-tetra-decanoyl-ACP in the cytosol. 12-methyl-3-oxo-tetra-decanoyl-ACP:NADP+ oxidoreductase (EC 1.1.1.100), encoded by CP046176_1_3640 or CP046176_1_4309.
- H+ + NADPH + 14-methyl-3-oxo-hexa-decanoyl-ACP ⇌ NADP + 14-methyl-3-hydroxy-hexa-decanoyl-ACP in the cytosol. 14-methyl-3-oxo-hexa-decanoyl-ACP:NADP+ oxidoreductase (EC 1.1.1.100), encoded by CP046176_1_3640 or CP046176_1_4309.
- H+ + NADPH + 5-methyl-3-oxo-hexanoyl-ACP ⇌ NADP + 5-methyl-3-hydroxy-hexanoyl-ACP in the cytosol. 5-methyl-3-oxo-hexanoyl-ACP:NADP+ oxidoreductase (EC 1.1.1.100), encoded by CP046176_1_3640 or CP046176_1_4309.
- H+ + NADPH + 7-methyl-3-oxo-octanoyl-ACP ⇌ NADP + 7-methyl-3-hydroxy-octanoyl-ACP in the cytosol. 7-methyl-3-oxo-octanoyl-ACP:NADP+ oxidoreductase (EC 1.1.1.100), encoded by CP046176_1_3640 or CP046176_1_4309.
- H+ + NADPH + 9-methyl-3-oxo-decanoyl-ACP ⇌ NADP + 9-methyl-3-hydroxy-decanoyl-ACP in the cytosol. 9-methyl-3-oxo-decanoyl-ACP:NADP+ oxidoreductase (EC 1.1.1.100), encoded by CP046176_1_3640 or CP046176_1_4309.
- H+ + NADPH + 11-methyl-3-oxo-dodecanoyl-ACP ⇌ NADP + 11-methyl-3-hydroxy-dodecanoyl-ACP in the cytosol. 11-methyl-3-oxo-dodecanoyl-ACP:NADP+ oxidoreductase (EC 1.1.1.100), encoded by CP046176_1_3640 or CP046176_1_4309.
- H+ + NADPH + 13-methyl-3-oxo-tetra-decanoyl-ACP ⇌ NADP + 13-methyl-3-hydroxy-tetra-decanoyl-ACP in the cytosol. 13-methyl-3-oxo-tetra-decanoyl-ACP:NADP+ oxidoreductase (EC 1.1.1.100), encoded by CP046176_1_3640 or CP046176_1_4309.
- H+ + NADPH + 15-methyl-3-oxo-hexa-decanoyl-ACP ⇌ NADP + 15-methyl-3-hydroxy-hexa-decanoyl-ACP in the cytosol. 15-methyl-3-oxo-hexa-decanoyl-ACP:NADP+ oxidoreductase (EC 1.1.1.100), encoded by CP046176_1_3640 or CP046176_1_4309.
- H+ + NADPH + 4-methyl-3-oxo-pentanoyl-ACP ⇌ NADP + 4-methyl-3-hydroxy-pentanoyl-ACP in the cytosol. 4-methyl-3-oxo-pentanoyl-ACP:NADP+ oxidoreductase (EC 1.1.1.100), encoded by CP046176_1_3640 or CP046176_1_4309.
- H+ + NADPH + 6-methyl-3-oxo-heptanoyl-ACP ⇌ NADP + 6-methyl-3-hydroxy-heptanoyl-ACP in the cytosol. 6-methyl-3-oxo-heptanoyl-ACP:NADP+ oxidoreductase (EC 1.1.1.100), encoded by CP046176_1_3640 or CP046176_1_4309.
- H+ + NADPH + 8-methyl-3-oxo-nonanoyl-ACP ⇌ NADP + 8-methyl-3-hydroxy-nonanoyl-ACP in the cytosol. 8-methyl-3-oxo-nonanoyl-ACP:NADP+ oxidoreductase (EC 1.1.1.100), encoded by CP046176_1_3640 or CP046176_1_4309.
- H+ + NADPH + 10-methyl-3-oxo-undecanoyl-ACP ⇌ NADP + 10-methyl-3-hydroxy-undecanoyl-ACP in the cytosol. 10-methyl-3-oxo-undecanoyl-ACP:NADP+ oxidoreductase (EC 1.1.1.100), encoded by CP046176_1_3640 or CP046176_1_4309.
- H+ + NADPH + 12-methyl-3-oxo-tridecanoyl-ACP ⇌ NADP + 12-methyl-3-hydroxy-tridecanoyl-ACP in the cytosol. 12-methyl-3-oxo-tridecanoyl-ACP:NADP+ oxidoreductase (EC 1.1.1.100), encoded by CP046176_1_3640 or CP046176_1_4309.
- H+ + NADPH + 14-methyl-3-oxo-pentadecanoyl-ACP ⇌ NADP + 14-methyl-3-hydroxy-pentadecanoyl-ACP in the cytosol. 14-methyl-3-oxo-pentadecanoyl-ACP:NADP+ oxidoreductase (EC 1.1.1.100), encoded by CP046176_1_3640 or CP046176_1_4309.
- H+ + NADPH + 3-Oxooctodecanoyl-ACP ⇌ NADP + 3-Hydroxyoctodecanoyl-ACP in the cytosol. 3-Hydroxyoctodecanoyl-ACP:NADP+ oxidoreductase (EC 1.1.1.100), encoded by CP046176_1_3640 or CP046176_1_4309.
- H2O + Dodecanoyl-ACP → H+ + ACP + ddca in the cytosol. Dodecanoyl-[acyl-carrier-protein] hydrolase (EC 3.1.2.21), encoded by CP046176_1_1267 or CP046176_1_1877.
- ATP + CoA + ddca → H+ + AMP + PPi + Lauroyl-CoA in the cytosol. acyl-coenzyme A ligase (EC 6.2.1.2, 6.2.1.3), encoded by CP046176_1_1600 or CP046176_1_345.
- R-3-hydroxypalmitoyl-acyl-carrierprotein- ⇌ H2O + 2-Hexadecenoyl-[acyl-carrier protein] in the cytosol. (3R)-3-Hydroxypalmitoyl-[acyl-carrier protein] hydro-lyase (EC 4.2.1.59), encoded by CP046176_1_3335.
- H+ + Malonyl-acyl-carrierprotein- + cis-dec-3-enoyl-[acyl-carrier protein] → CO2 + ACP + 3-oxo-cis-dodec-5-enoyl-[acyl-carrier protein] in the cytosol. 3-oxoacyl-[acyl-carrier-protein] synthase (n-C12:1) (EC 2.3.1.179, 2.3.1.41), encoded by CP046176_1_4310 or CP046176_1_4318 or CP046176_1_4351.
- H+ + NADPH + 3-oxo-cis-dodec-5-enoyl-[acyl-carrier protein] ⇌ NADP + (R)-3-hydroxy-cis-dodec-5-enoyl-[acyl-carrier protein] in the cytosol. 3-oxoacyl-[acyl-carrier-protein] reductase (n-C12:1) (EC 1.1.1.100), encoded by CP046176_1_3640 or CP046176_1_4309.
- (R)-3-hydroxy-cis-dodec-5-enoyl-[acyl-carrier protein] → H2O + trans-3-cis-5-dodecenoyl-[acyl-carrier protein] in the cytosol. 3-hydroxyacyl-[acyl-carrier-protein] dehydratase (n-C12:1) (EC 4.2.1.59), encoded by CP046176_1_3335.
- H+ + Malonyl-acyl-carrierprotein- + cis-dodec-5-enoyl-[acyl-carrier protein] → CO2 + ACP + 3-oxo-cis-myristol-7-eoyl-[acyl-carrier protein] in the cytosol. 3-oxoacyl-[acyl-carrier-protein] synthase (n-C14:1) (EC 2.3.1.179, 2.3.1.41), encoded by CP046176_1_4310 or CP046176_1_4318 or CP046176_1_4351.
- H+ + NADPH + 3-oxo-cis-myristol-7-eoyl-[acyl-carrier protein] ⇌ NADP + (R)-3-hydroxy-cis-myristol-7-eoyl-[acyl-carrier protein] in the cytosol. 3-oxoacyl-[acyl-carrier-protein] reductase (n-C14:1) (EC 1.1.1.100), encoded by CP046176_1_3640 or CP046176_1_4309.
- (R)-3-hydroxy-cis-myristol-7-eoyl-[acyl-carrier protein] → H2O + trans-3-cis-7-myristoleoyl-[acyl-carrier protein] in the cytosol. 3-hydroxyacyl-[acyl-carrier-protein] dehydratase (n-C14:1) (EC 4.2.1.59), encoded by CP046176_1_3335.
- H+ + Malonyl-acyl-carrierprotein- + Tetradecenoyl-ACP → CO2 + ACP + 3-oxo-cis-palm-9-eoyl-[acyl-carrier protein] in the cytosol. 3-oxoacyl-[acyl-carrier-protein] synthase (n-C16:1) (EC 2.3.1.179, 2.3.1.41), encoded by CP046176_1_4310 or CP046176_1_4318 or CP046176_1_4351.
- H+ + NADPH + 3-oxo-cis-palm-9-eoyl-[acyl-carrier protein] ⇌ NADP + (R)-3-hydroxy-cis-palm-9-eoyl-[acyl-carrier protein] in the cytosol. 3-oxoacyl-[acyl-carrier-protein] reductase (n-C16:1) (EC 1.1.1.100), encoded by CP046176_1_3640 or CP046176_1_4309.
- (R)-3-hydroxy-cis-palm-9-eoyl-[acyl-carrier protein] → H2O + trans-3-cis-9-palmitoleoyl-[acyl-carrier protein] in the cytosol. 3-hydroxyacyl-[acyl-carrier-protein] dehydratase (n-C16:1) (EC 4.2.1.59), encoded by CP046176_1_3335.
- H+ + Malonyl-acyl-carrierprotein- + Palmitoyl-ACP → CO2 + ACP + 3-Oxooctadecanoyl-[acyl-carrier protein] in the cytosol. 3-oxoacyl-[acyl-carrier-protein] synthase (n-C18:0) (EC 2.3.1.179, 2.3.1.41), encoded by CP046176_1_4310 or CP046176_1_4318 or CP046176_1_4351.
- H+ + NADPH + 3-Oxooctadecanoyl-[acyl-carrier protein] ⇌ NADP + R-3-Hydroxyoctadecanoyl-acyl-carrierprotein- in the cytosol. 3-oxoacyl-[acyl-carrier-protein] reductase (n-C18:0) (EC 1.1.1.100), encoded by CP046176_1_3640 or CP046176_1_4309.
- R-3-Hydroxyoctadecanoyl-acyl-carrierprotein- → H2O + trans-octadec-2-enoyl-[acyl-carrier protein] in the cytosol. 3-hydroxyacyl-[acyl-carrier-protein] dehydratase (n-C18:0) (EC 4.2.1.59), encoded by CP046176_1_3335.
- H+ + Malonyl-acyl-carrierprotein- + Hexadecenoyl-ACP → CO2 + ACP + 3-oxo-cis-vacc-11-enoyl-[acyl-carrier protein] in the cytosol. 3-oxoacyl-[acyl-carrier-protein] synthase (n-C18:1) (EC 2.3.1.179, 2.3.1.41), encoded by CP046176_1_4310 or CP046176_1_4318 or CP046176_1_4351.
- H+ + NADPH + 3-oxo-cis-vacc-11-enoyl-[acyl-carrier protein] ⇌ NADP + (R)-3-hydroxy-cis-vacc-11-enoyl-[acyl-carrier protein] in the cytosol. 3-oxoacyl-[acyl-carrier-protein] reductase (n-C18:1) (EC 1.1.1.100), encoded by CP046176_1_3640 or CP046176_1_4309.
- (R)-3-hydroxy-cis-vacc-11-enoyl-[acyl-carrier protein] → H2O + trans-3-cis-11-vacceoyl-[acyl-carrier protein] in the cytosol. 3-hydroxyacyl-[acyl-carrier-protein] dehydratase (n-C18:1) (EC 4.2.1.59), encoded by CP046176_1_3335.
- H2O + Decanoyl-ACP → H+ + ACP + Decanoate in the cytosol. fatty-acyl-ACP hydrolase (EC 3.1.2.14), no gene assigned.
- ATP + CoA + Decanoate → H+ + AMP + PPi + Decanoyl-CoA in the cytosol. fatty-acid--CoA ligase (decanoate), peroxisomal (EC 6.2.1.2, 6.2.1.3), encoded by CP046176_1_1600 or CP046176_1_345.
- H2O + Myristoyl-ACP → H+ + ACP + Myristic acid in the cytosol. fatty-acyl-ACP hydrolase (EC 3.1.2.14), no gene assigned.
- ATP + CoA + Myristic acid → H+ + AMP + PPi + Myristoyl-CoA in the cytosol. acyl-coenzyme A ligase (EC 6.2.1.2, 6.2.1.3), encoded by CP046176_1_1600 or CP046176_1_345.
- H2O + Octanoyl-ACP → H+ + ACP + octanoate in the cytosol. fatty-acyl-ACP hydrolase (EC 3.1.2.14), no gene assigned.
- ATP + CoA + octanoate → H+ + AMP + PPi + Octanoyl-CoA in the cytosol. octanoyl-CoA ligase (EC 6.2.1.2, 6.2.1.3), encoded by CP046176_1_1600 or CP046176_1_345.
- ATP [cytosol] + CoA [cytosol] + H+ [extracellular space] + Decanoate [extracellular space] → 2 H+ [cytosol] + AMP [cytosol] + PPi [cytosol] + Decanoyl-CoA [cytosol]. fatty-acid-CoA ligase (decanoate transport via vectoral Co-A coupling) (EC 6.2.1.2, 6.2.1.3), encoded by CP046176_1_1600 or CP046176_1_345.
- ATP [cytosol] + CoA [cytosol] + H+ [extracellular space] + ddca [extracellular space] → 2 H+ [cytosol] + AMP [cytosol] + PPi [cytosol] + Lauroyl-CoA [cytosol]. fatty-acid-CoA ligase (dodecanoate transport via vectoral Co-A coupling) (EC 6.2.1.2, 6.2.1.3), encoded by CP046176_1_1600 or CP046176_1_345.
- ATP [cytosol] + CoA [cytosol] + H+ [extracellular space] + Myristic acid [extracellular space] → 2 H+ [cytosol] + AMP [cytosol] + PPi [cytosol] + Myristoyl-CoA [cytosol]. fatty-acid-CoA ligase (tetradecanoate transport via vectoral Co-A coupling) (EC 6.2.1.2, 6.2.1.3), encoded by CP046176_1_1600 or CP046176_1_345.
- ATP [cytosol] + CoA [cytosol] + H+ [extracellular space] + tetradecenoate [extracellular space] → H+ [cytosol] + AMP [cytosol] + PPi [cytosol] + Tetradecenoyl-CoA [cytosol]. fatty-acid-CoA ligase (tetradecenoate transport via vectoral Co-A coupling) (EC 6.2.1.2, 6.2.1.3), encoded by CP046176_1_1600 or CP046176_1_345.
- ATP [cytosol] + CoA [cytosol] + H+ [extracellular space] + Palmitate [extracellular space] → 2 H+ [cytosol] + AMP [cytosol] + PPi [cytosol] + Palmitoyl-CoA [cytosol]. fatty-acid-CoA ligase (hexadecanoate transport via vectoral Co-A coupling) (EC 6.2.1.2, 6.2.1.3), encoded by CP046176_1_1600 or CP046176_1_345.
- ATP [cytosol] + CoA [cytosol] + H+ [extracellular space] + hexadecenoate [extracellular space] → H+ [cytosol] + AMP [cytosol] + PPi [cytosol] + Hexadecenoyl-CoA [cytosol]. fatty-acid-CoA ligase (hexadecenoate transport via vectoral Co-A coupling) (EC 6.2.1.2, 6.2.1.3), encoded by CP046176_1_1600 or CP046176_1_345.
- ATP [cytosol] + CoA [cytosol] + H+ [extracellular space] + ocdca [extracellular space] → 2 H+ [cytosol] + AMP [cytosol] + PPi [cytosol] + strcoa [cytosol]. fatty-acid-CoA ligase (octadecanoate transport via vectoral Co-A coupling) (EC 6.2.1.2, 6.2.1.3), encoded by CP046176_1_1600 or CP046176_1_345.
- ATP [cytosol] + CoA [cytosol] + H+ [extracellular space] + octadecenoate [extracellular space] → H+ [cytosol] + AMP [cytosol] + PPi [cytosol] + Octadecenoyl-CoA [cytosol]. fatty-acid-CoA ligase (octadecenoate transport via vectoral Co-A coupling) (EC 6.2.1.2, 6.2.1.3), encoded by CP046176_1_1600 or CP046176_1_345.
- ATP [cytosol] + CoA [cytosol] + H+ [extracellular space] + Hexanoate [extracellular space] → 2 H+ [cytosol] + AMP [cytosol] + PPi [cytosol] + Hexanoyl-CoA [cytosol]. fatty-acid-CoA ligase (hexanoate transport via vectoral Co-A coupling) (EC 6.2.1.2, 6.2.1.3), encoded by CP046176_1_1600 or CP046176_1_345.
- ATP [cytosol] + CoA [cytosol] + H+ [extracellular space] + octanoate [extracellular space] → 2 H+ [cytosol] + AMP [cytosol] + PPi [cytosol] + Octanoyl-CoA [cytosol]. fatty-acid-CoA ligase (octanoate transport via vectoral Co-A coupling) (EC 6.2.1.2, 6.2.1.3), encoded by CP046176_1_1600 or CP046176_1_345.
- ATP + CoA + octadecynoate → AMP + PPi + Octadecynoyl-CoA in the cytosol. fatty-acid--CoA ligase (octadecynoate) (EC 6.2.1.2, 6.2.1.3), encoded by CP046176_1_1600 or CP046176_1_345.
- H2O + Octadecanoyl-ACP → H+ + ACP + ocdca in the cytosol. fatty-acyl-ACP hydrolase (EC 3.1.2.14), no gene assigned.
- ATP + CoA + ocdca → H+ + AMP + PPi + strcoa in the cytosol. acyl-coenzyme A ligase (EC 6.2.1.2, 6.2.1.3), encoded by CP046176_1_1600 or CP046176_1_345.
- ATP + CoA + Fatty acid (Iso-C16:1) ⇌ H+ + AMP + PPi + Iso-C16:1 CoA in the cytosol. fatty-acid--CoA ligase (Iso-C16:1) (EC 6.2.1.2, 6.2.1.3), encoded by CP046176_1_1600 or CP046176_1_345.
- ATP + CoA + Fatty acid (Anteiso-C17:1) ⇌ H+ + AMP + PPi + Anteiso-C17:1 CoA in the cytosol. fatty-acid--CoA ligase (anteiso-C17:1) (EC 6.2.1.2, 6.2.1.3), encoded by CP046176_1_1600 or CP046176_1_345.
- ATP + CoA + Fatty acid (Iso-C17:1) ⇌ H+ + AMP + PPi + Iso-C17:1 CoA in the cytosol. fatty-acid--CoA ligase (Iso-C17:1) (EC 6.2.1.2, 6.2.1.3), encoded by CP046176_1_1600 or CP046176_1_345.
- ATP + CoA + fa1 → AMP + PPi + Iso-C14:0 CoA in the cytosol. fatty-acid--CoA ligase (Iso-C14:0) (EC 6.2.1.2, 6.2.1.3), encoded by CP046176_1_1600 or CP046176_1_345.
- ATP + CoA + fa4 → AMP + PPi + Anteiso-C15:0 CoA in the cytosol. fatty-acid--CoA ligase (anteiso-C15:0) (EC 6.2.1.2, 6.2.1.3), encoded by CP046176_1_1600 or CP046176_1_345.
- ATP + CoA + fa3 → AMP + PPi + Iso-C15:0 CoA in the cytosol. fatty-acid--CoA ligase (Iso-C15:0) (EC 6.2.1.2, 6.2.1.3), encoded by CP046176_1_1600 or CP046176_1_345.
- ATP + CoA + fa6 → AMP + PPi + Iso-C16:0 CoA in the cytosol. fatty-acid--CoA ligase (Iso-C16:0) (EC 6.2.1.2, 6.2.1.3), encoded by CP046176_1_1600 or CP046176_1_345.
- ATP + CoA + fa11 → AMP + PPi + Iso-C17:0 CoA in the cytosol. fatty-acid--CoA ligase (Iso-C17:0) (EC 6.2.1.2, 6.2.1.3), encoded by CP046176_1_1600 or CP046176_1_345.
- ATP + CoA + Oleate → H+ + AMP + PPi + cis-octadec-9-enoyl-coa in the cytosol. acyl coa transferase (c18:1(c9)) (EC 6.2.1.2, 6.2.1.3), encoded by CP046176_1_1600 or CP046176_1_345.
- 12 H+ + 8 NADPH + 4 Malonyl-acyl-carrierprotein- + Iso-C6:0 ACP → 4 CO2 + 4 H2O + 8 NADP + 4 ACP + Iso-C14:0 ACP in the cytosol. b-ketoacyl synthetase (Iso-C14:0) (EC 2.3.1.179, 2.3.1.41), encoded by CP046176_1_4310 or CP046176_1_4318 or CP046176_1_4351.
- 12 H+ + 8 NADPH + 4 Malonyl-acyl-carrierprotein- + Iso-C7:0 ACP → 4 CO2 + 4 H2O + 8 NADP + 4 ACP + iso-C15:0 ACP in the cytosol. b-ketoacyl synthetase (Iso-C15:0) (EC 2.3.1.179, 2.3.1.41), encoded by CP046176_1_4310 or CP046176_1_4318 or CP046176_1_4351.
- 15 H+ + 10 NADPH + 5 Malonyl-acyl-carrierprotein- + Fatty Acid (n-C5:0 ACP) → 5 CO2 + 5 H2O + 10 NADP + 5 ACP + pentadecanoyl-ACP (n-C15:0ACP) in the cytosol. b-ketoacyl synthetase (C15:0) (EC 2.3.1.179, 2.3.1.41), encoded by CP046176_1_4310 or CP046176_1_4318 or CP046176_1_4351.
- 15 H+ + 10 NADPH + 5 Malonyl-acyl-carrierprotein- + Iso-C6:0 ACP → 5 CO2 + 5 H2O + 10 NADP + 5 ACP + Iso-C16:0 ACP in the cytosol. b-ketoacyl synthetase (Iso-C16:0) (EC 2.3.1.179, 2.3.1.41), encoded by CP046176_1_4310 or CP046176_1_4318 or CP046176_1_4351.
- 18 H+ + 12 NADPH + 6 Malonyl-acyl-carrierprotein- + Fatty Acid (n-C5:0 ACP) → 6 CO2 + 6 H2O + 12 NADP + 6 ACP + heptadecanoyl-ACP (n-C17:0ACP) in the cytosol. b-ketoacyl synthetase (C17:0) (EC 2.3.1.179, 2.3.1.41), encoded by CP046176_1_4310 or CP046176_1_4318 or CP046176_1_4351.
- H2O + Stearoyl-[acyl-carrier protein] → H+ + ACP + ocdca in the cytosol. RXN-9548 (EC 3.1.2.14), no gene assigned.

Genes: CP046176_1_1600, CP046176_1_345, CP046176_1_3335, CP046176_1_3640, CP046176_1_4309, CP046176_1_3685, CP046176_1_4310, CP046176_1_4318, CP046176_1_4351, CP046176_1_1267, CP046176_1_1877

Subsystem: stearate biosynthesis IV